A KEGG organism pathway
Organism: Pseudonocardia sp. DSM 110487 (Prokaryotes > Bacteria > Actinomycetota > Pseudonocardia)
Genes are placed on KEGG's reference pathway by orthology. The organism may not use every step.
Only part of this genome's gene assignments is listed here.

[Reaction sequence 1 (genes listed for only part of it)]
(1) Decaprenol phosphate + UDP-N-acetyl-D-glucosamine => GlcNAc-pyrophosphoryldecaprenol. UDP-N-acetyl-D-glucosamine + Decaprenol phosphate <=> UMP + GlcNAc-pyrophosphoryldecaprenol (R12075, EC 2.7.8.35). Catalysed by UDP-GlcNAc:undecaprenyl-phosphate/decaprenyl-phosphate GlcNAc-1-phosphate transferase: K1T35_40860.
(2) GlcNAc-pyrophosphoryldecaprenol + dTDP-L-rhamnose => Rhamnosyl-N-acetyl-glucosaminyl-decaprenyl diphosphate. Reaction R12077.
(3) Rhamnosyl-N-acetyl-glucosaminyl-decaprenyl diphosphate + UDP-alpha-D-galactofuranose => Glycolipid 3. UDP-alpha-D-galactofuranose + Rhamnosyl-N-acetyl-glucosaminyl-decaprenyl diphosphate <=> UDP + Glycolipid 3 (R12078, EC 2.4.1.287). Catalysed by rhamnopyranosyl-N-acetylglucosaminyl-diphospho-decaprenol beta-1,3/1,4-galactofuranosyltransferase: K1T35_00750.
(4) Glycolipid 3 => Glycolipid 4. UDP-alpha-D-galactofuranose + Glycolipid 3 <=> UDP + Glycolipid 4 (R12079, EC 2.4.1.287). Catalysed by rhamnopyranosyl-N-acetylglucosaminyl-diphospho-decaprenol beta-1,3/1,4-galactofuranosyltransferase: K1T35_00750.
(5) Glycolipid 4 => Glycolipid 5. UDP-alpha-D-galactofuranose + Glycolipid 4 <=> UDP + Glycolipid 5 (R12080, EC 2.4.1.288). Catalysed by galactofuranosylgalactofuranosylrhamnosyl-N-acetylglucosaminyl-diphospho-decaprenol beta-1,5/1,6-galactofuranosyltransferase: K1T35_00650, K1T35_00665.

This pathway is Arabinogalactan biosynthesis - Mycobacterium - Pseudonocardia sp. DSM 110487.
KEGG pathway psds00572
Class: Metabolism > Glycan biosynthesis and metabolism
